One subsystem of AGORA2 Acinetobacter baumannii UMB001, a genome-scale metabolic model of Acinetobacter baumannii UMB001, version 2.01: 44 reactions and 20 genes.

1. Ethanolamine ammonia-lyase, EC 4.3.1.7
   Ethanolamine -> Acetaldehyde + Ammonium  (cytosol)
   Genes: UMB001_RS0117305 or UMB001_RS0117310

2. glucosamine-1-phosphate N-acetyltransferase, EC 2.3.1.157
   Acetyl-CoA + D-Glucosamine 1-phosphate -> N-Acetyl-D-glucosamine 1-phosphate + CoA + H+  (cytosol)
   Genes: 933263.3.257_5_4.peg

3. glutamine synthetase (uaaAgld), EC 6.3.1.2
   ATP + Ammonium + Undecaprenyl-diphospho-N-acetylmuramoyl-(N-acetylglucosamine)-L-alanyl-D-glutamyl-L-lysyl-D-alanyl-D-alanine -> ADP + H+ + phosphate + Undecaprenyl-diphospho-N-acetylmuramoyl-(N-acetylglucosamine)-L-alanyl-D-glutaminyl-L-lysyl-D-alanyl-D-alanine  (cytosol)
   Genes: UMB001_RS0115385

4. 3-hydroxybutyryl-CoA dehydrogenase, EC 1.1.1.157
   3-hydroxyadipyl-CoA + NAD+ -> 2 H+ + NADH + 3-Oxoadipyl-CoA  (cytosol)

5. Hexadecanoyl(palmitoyl)-glycerol-3-phosphate O-acyltransferase
   Glycerol 3-phosphate + fa6coa,Iso-C16:0 CoA Isohexadecanoyl-CoA <-> 1-hexadecanoyl-sn-glycerol 3-phosphate + CoA  (cytosol)
   Genes: UMB001_RS0112110

6. phosphoglucosamine mutase, EC 5.4.2.10
   D-Glucosamine 1-phosphate <-> D-Glucosamine 6-phosphate  (cytosol)
   Genes: 933263.3.1718_3.peg

7. Polyglycerol-phosphate alpha-glucosyltransferase
   Prenol-45n teichoic acid + 45 UDPglucose <-> 45 H+ + Prenol-45n teichoic acid-glucose substituted + 45 UDP  (cytosol)
   Genes: UMB001_RS0115925 or UMB001_RS0110130

8. Stearoyl-glycerol-3-phosphate O-acyltransferase
   Glycerol 3-phosphate + Stearoyl-CoA (n-C18:0CoA) -> 1-octadecanoyl-sn-glycerol 3-phosphate + CoA  (cytosol)
   Genes: UMB001_RS0112110

9. Tetradecanoyl-CoA(myristoyl)-glycerol-3-phosphate O-acyltransferase
   Glycerol 3-phosphate + Tetradecanoyl-CoA (n-C14:0CoA) <-> 1-tetradecanoyl-sn-glycerol 3-phosphate + CoA  (cytosol)
   Genes: UMB001_RS0112110

10. DTDP-4-Dehydrorhamnose 3, 5-Epimerase, EC 5.1.3.13
   dTDP-4-dehydro-6-deoxy-alpha-D-glucose(2-) -> dTDP-4-dehydro-6-deoxy-L-mannose(2-)  (cytosol)

11. Myristoyl-lipoteichoic acid synthesis n=24 linked glucose substituted
   Myristoyllipoteichoic acid (n=24), linked, unsubstituted + 24 UDPglucose <-> 24 H+ + Myristoyllipoteichoic acid (n=24), linked, glucose substituted + 24 UDP  (cytosol)
   Genes: UMB001_RS0110130 or UMB001_RS0115925

12. Palmitoyl-lipoteichoic acid synthesis n=24 linked glucose substituted
   Palmitoyllipoteichoic acid (n=24), linked, unsubstituted + 24 UDPglucose <-> 24 H+ + Palmitoyllipoteichoic acid (n=24), linked, glucose substituted + 24 UDP  (cytosol)
   Genes: UMB001_RS0115925 or UMB001_RS0110130

13. Stearoyl-lipoteichoic acsd synthesis n=24 linked glucose substituted
   Stearoyllipoteichoic acid (n=24), linked, unsubstituted + 24 UDPglucose <-> 24 H+ + Stearoyllipoteichoic acid (n=24), linked, glucose substituted + 24 UDP  (cytosol)
   Genes: UMB001_RS0110130 or UMB001_RS0115925

14. Anteisopentadecanoyl-lipoteichoic acid synthesis n=24 linked glucose substituted
   Anteisopentadecanoyllipoteichoic acid (n=24), linked, unsubstituted + 24 UDPglucose <-> Anteisopentadecanoyllipoteichoic acid (n=24), linked, glucose substituted + 24 H+ + 24 UDP  (cytosol)
   Genes: UMB001_RS0115925 or UMB001_RS0110130

15. Anteisoheptadecanoyl-lipoteichoic acid synthesis n=24 linked glucose substituted
   Anteisoheptadecanoyllipoteichoic acid (n=24), linked, unsubstituted + 24 UDPglucose <-> Anteisoheptadecanoyllipoteichoic acid (n=24), linked, glucose substituted + 24 H+ + 24 UDP  (cytosol)
   Genes: UMB001_RS0115925 or UMB001_RS0110130

16. Isotetradecanoyl-lipoteichoic acid synthesis n=24 linked glucose substituted
   Isotetradecanoyllipoteichoic acid (n=24), linked, unsubstituted + 24 UDPglucose <-> 24 H+ + Isotetradecanoyllipoteichoic acid (n=24), linked, glucose substituted + 24 UDP  (cytosol)
   Genes: UMB001_RS0110130 or UMB001_RS0115925

17. Isopentadecanoyl-lipoteichoic acid synthesis n=24 linked glucose substituted
   Isopentadecanoyllipoteichoic acid (n=24), linked, unsubstituted + 24 UDPglucose <-> 24 H+ + Isopentadecanoyllipoteichoic acid (n=24), linked, glucose substituted + 24 UDP  (cytosol)
   Genes: UMB001_RS0115925 or UMB001_RS0110130

18. Isohexadecanoyl-lipoteichoic acid synthesis n=24 linked glucose substituted
   Isohexadecanoyllipoteichoic acid (n=24), linked, unsubstituted + 24 UDPglucose <-> 24 H+ + Isohexadecanoyllipoteichoic acid (n=24), linked, glucose substituted + 24 UDP  (cytosol)
   Genes: UMB001_RS0115925 or UMB001_RS0110130

19. Isoheptadecanoyl-lipoteichoic acid synthesis n=24 linked glucose substituted
   Isoheptadecanoyllipoteichoic acid (n=24), linked, unsubstituted + 24 UDPglucose <-> 24 H+ + Isoheptadecanoyllipoteichoic acid (n=24), linked, glucose substituted + 24 UDP  (cytosol)
   Genes: UMB001_RS0115925 or UMB001_RS0110130

20. myristoyl-lipoteichoic acid synthesis (n=24), linked, N-acetylglucosamine substituted, EC 2.7.8.-
   Myristoyllipoteichoic acid (n=24), linked, unsubstituted + 24 UDP-N-acetyl-alpha-D-glucosamine(2-) <-> 24 H+ + Myristoyllipoteichoic acid (n=24), linked, N-acetyl-D-glucosamine + 24 UDP  (cytosol)
   Genes: UMB001_RS0106840

21. palmitoyl-lipoteichoic acid synthesis (n=24), linked, N-acetylglucosamine substituted, EC 2.7.8.-
   Palmitoyllipoteichoic acid (n=24), linked, unsubstituted + 24 UDP-N-acetyl-alpha-D-glucosamine(2-) <-> 24 H+ + Palmitoyllipoteichoic acid (n=24), linked, N-acetyl-D-glucosamine + 24 UDP  (cytosol)
   Genes: UMB001_RS0106840

22. stearoyl-lipoteichoic acid synthesis (n=24), linked, N-acetylglucosamine substituted, EC 2.7.8.-
   Stearoyllipoteichoic acid (n=24), linked, unsubstituted + 24 UDP-N-acetyl-alpha-D-glucosamine(2-) <-> 24 H+ + Stearoyllipoteichoic acid (n=24), linked, N-acetyl-D-glucosamine + 24 UDP  (cytosol)
   Genes: UMB001_RS0106840

23. anteisopentadecanoyl-lipoteichoic acid synthesis (n=24), linked, N-acetylglucosamine substituted, EC 2.7.8.-
   Anteisopentadecanoyllipoteichoic acid (n=24), linked, unsubstituted + 24 UDP-N-acetyl-alpha-D-glucosamine(2-) <-> Anteisopentadecanoyllipoteichoic acid (n=24), linked, N-acetyl-D-glucosamine + 24 H+ + 24 UDP  (cytosol)
   Genes: UMB001_RS0106840

24. anteisoheptadecanoyl-lipoteichoic acid synthesis (n=24), linked, N-acetylglucosamine substituted, EC 2.7.8.-
   Anteisoheptadecanoyllipoteichoic acid (n=24), linked, unsubstituted + 24 UDP-N-acetyl-alpha-D-glucosamine(2-) <-> Anteisoheptadecanoyllipoteichoic acid (n=24), linked, N-acetyl-D-glucosamine + 24 H+ + 24 UDP  (cytosol)
   Genes: UMB001_RS0106840

25. isotetradecanoyl-lipoteichoic acid synthesis (n=24), linked, N-acetylglucosamine substituted, EC 2.7.8.-
   Isotetradecanoyllipoteichoic acid (n=24), linked, unsubstituted + 24 UDP-N-acetyl-alpha-D-glucosamine(2-) <-> 24 H+ + Isotetradecanoyllipoteichoic acid (n=24), linked, N-acetyl-D-glucosamine + 24 UDP  (cytosol)
   Genes: UMB001_RS0106840

26. isopentadecanoyl-lipoteichoic acid synthesis (n=24), linked, N-acetylglucosamine substituted, EC 2.7.8.-
   Isopentadecanoyllipoteichoic acid (n=24), linked, unsubstituted + 24 UDP-N-acetyl-alpha-D-glucosamine(2-) <-> 24 H+ + Isopentadecanoyllipoteichoic acid (n=24), linked, N-acetyl-D-glucosamine + 24 UDP  (cytosol)
   Genes: UMB001_RS0106840

27. isohexadecanoyl-lipoteichoic acid synthesis (n=24), linked, N-acetylglucosamine substituted, EC 2.7.8.-
   Isohexadecanoyllipoteichoic acid (n=24), linked, unsubstituted + 24 UDP-N-acetyl-alpha-D-glucosamine(2-) <-> 24 H+ + Isohexadecanoyllipoteichoic acid (n=24), linked, N-acetyl-D-glucosamine + 24 UDP  (cytosol)
   Genes: UMB001_RS0106840

28. isoheptadecanoyl-lipoteichoic acid synthesis (n=24), linked, N-acetylglucosamine substituted, EC 2.7.8.-
   Isoheptadecanoyllipoteichoic acid (n=24), linked, unsubstituted + 24 UDP-N-acetyl-alpha-D-glucosamine(2-) <-> 24 H+ + Isoheptadecanoyllipoteichoic acid (n=24), linked, N-acetyl-D-glucosamine + 24 UDP  (cytosol)
   Genes: UMB001_RS0106840

29. UDP-N-acetylenolpyruvoylglucosamine reductase, EC 1.1.1.158
   H+ + NADPH + UDP-N-acetyl-3-O-(1-carboxyvinyl)-D-glucosamine -> NADP+ + UDP-N-acetylmuramate  (cytosol)
   Genes: UMB001_RS0116680

30. UDP-N-acetylmuramoyl-L-alanine synthetase, EC 6.3.2.8
   L-alanine + ATP + UDP-N-acetylmuramate -> ADP + H+ + phosphate + UDP-N-acetylmuramoyl-L-alanine  (cytosol)
   Genes: UMB001_RS0108570

31. UDP-N-acetylmuramoyl-L-alanyl-D-glutamate synthetase, EC 6.3.2.9
   ATP + D-Glutamate + UDP-N-acetylmuramoyl-L-alanine -> ADP + H+ + phosphate + UDP-N-acetylmuramoyl-L-alanyl-D-glutamate  (cytosol)
   Genes: UMB001_RS0105165

32. UDP-N-acetylmuramoyl-L-alanyl-D-glutamyl-meso-2,6-diaminopimelate synthetase, EC 6.3.2.13
   meso-2,6-Diaminoheptanedioate + ATP + UDP-N-acetylmuramoyl-L-alanyl-D-glutamate -> ADP + H+ + phosphate + UDP-N-acetylmuramoyl-L-alanyl-D-gamma-glutamyl-meso-2,6-diaminopimelate  (cytosol)
   Genes: UMB001_RS0114545

33. UDP-N-acetylmuramoyl-L-alanyl-D-glutamyl-meso-2,6-diaminopimeloyl-D-alanyl-D-alanine synthetase, EC 6.3.2.15
   D-Alanyl-D-alanine + ATP + UDP-N-acetylmuramoyl-L-alanyl-D-gamma-glutamyl-meso-2,6-diaminopimelate -> ADP + H+ + phosphate + UDP-N-acetylmuramoyl-L-alanyl-D-glutamyl-meso-2,6-diaminopimeloyl-D-alanyl-D-alanine  (cytosol)

34. phospho-N-acetylmuramoyl-pentapeptide-transferase (meso-2,6-diaminopimelate), EC 2.7.8.13
   Undecaprenyl phosphate + UDP-N-acetylmuramoyl-L-alanyl-D-glutamyl-meso-2,6-diaminopimeloyl-D-alanyl-D-alanine -> Undecaprenyl-diphospho-N-acetylmuramoyl-L-alanyl-D-glutamyl-meso-2,6-diaminopimeloyl-D-alanyl-D-alanine + UMP  (cytosol)
   Genes: UMB001_RS0114555

35. UDP-N-acetylglucosamine-N-acetylmuramyl-(pentapeptide)pyrophosphoryl-undecaprenol N-acetylglucosamine transferase, EC 2.4.1.227
   UDP-N-acetyl-alpha-D-glucosamine(2-) + Undecaprenyl-diphospho-N-acetylmuramoyl-L-alanyl-D-glutamyl-meso-2,6-diaminopimeloyl-D-alanyl-D-alanine -> H+ + Undecaprenyl-diphospho-N-acetylmuramoyl-(N-acetylglucosamine)-L-ala-D-glu-meso-2,6-diaminopimeloyl-D-ala-D-ala + UDP  (cytosol)
   Genes: UMB001_RS0108565

36. glutamine synthetase (uaagmda), EC 6.3.1.2
   ATP + Ammonium + Undecaprenyl-diphospho-N-acetylmuramoyl-(N-acetylglucosamine)-L-ala-D-glu-meso-2,6-diaminopimeloyl-D-ala-D-ala -> ADP + H+ + phosphate + Undecaprenyl-diphospho-N-acetylmuramoyl-(N-acetylglucosamine)-L-alanyl-D-glutaminyl-meso-2,6-diaminopimeloyl-D-alanyl-D-alanine  (cytosol)
   Genes: UMB001_RS0115385

37. Peptidoglycan subunit synthesis
   Peptidoglycan polymer (n-1 subunits) + H+ + Undecaprenyl-diphospho-N-acetylmuramoyl-(N-acetylglucosamine)-L-ala-D-glu-meso-2,6-diaminopimeloyl-D-ala-D-ala -> Peptidoglycan polymer (n subunits) + CO2 + Undecaprenyl diphosphate  (cytosol)
   Genes: UMB001_RS0114570 or UMB001_RS0104335

38. undecaprenyl-diphosphatase, EC 3.6.1.27
   H2O + Undecaprenyl diphosphate -> H+ + phosphate + Undecaprenyl phosphate  (cytosol)
   Genes: UMB001_RS0108220

39. UDP-N-acetylglucosamine:undecaprenylphosphate N-acetylglucosamine -1-phosphate transferase, EC 2.7.8.33
   UDP-N-acetyl-alpha-D-glucosamine(2-) + Undecaprenyl phosphate -> UMP + Undecaprenyl diphospho N-acetyl-glucosamine  (cytosol)
   Genes: UMB001_RS0106840

40. phospho-N-acetylmuramoyl-pentapeptide-transferase (gamma-glutamate), EC 2.7.8.13
   UDP-N-acetylmuramoyl-L-alanyl-gamma-D-glutamyl-L-lysyl-D-alanyl-D-alanine + Undecaprenyl phosphate -> Undecaprenyl-diphospho-N-acetylmuramoyl-L-alanyl-gamma-D-glutamyl-L-lysyl-D-alanyl-D-alanine + UMP  (cytosol)
   Genes: UMB001_RS0114555

41. UDP-N-acetylglucosamine-N-acetylmuramyl-(pentapeptide)pyrophosphoryl-undecaprenol N-acetylglucosamine transferase, EC 2.4.1.227
   Undecaprenyl-diphospho-N-acetylmuramoyl-L-alanyl-gamma-D-glutamyl-L-lysyl-D-alanyl-D-alanine + UDP-N-acetyl-alpha-D-glucosamine(2-) -> H+ + Undecaprenyl-diphospho-N-acetylmuramoyl-(N-acetylglucosamine)-L-alanyl-gamma-D-glutamyl-L-lysyl-D-alanyl-D-alanine + UDP  (cytosol)
   Genes: UMB001_RS0108565

42. glutamine synthetase (uaaGgla), EC 6.3.1.2
   ATP + Ammonium + Undecaprenyl-diphospho-N-acetylmuramoyl-(N-acetylglucosamine)-L-alanyl-gamma-D-glutamyl-L-lysyl-D-alanyl-D-alanine -> ADP + H+ + phosphate + Undecaprenyl-diphospho-N-acetylmuramoyl-(N-acetylglucosamine)-L-alanyl-D-isoglutaminyl-L-lysyl-D-alanyl-D-alanine  (cytosol)
   Genes: UMB001_RS0115385

43. Undecaprenyl diphosphate synthase, EC 2.5.1.31
   Farnesyl diphosphate + 8 Isopentenyl diphosphate -> 8 Diphosphate + Undecaprenyl diphosphate  (cytosol)
   Genes: UMB001_RS0109105

44. URFGTT, EC 2.1.1.-
   2-Octaprenyl-6-methoxy-1,4-benzoquinone + S-Adenosyl-L-methionine -> 2-Octaprenyl-3-methyl-6-methoxy-1,4-benzoquinone + S-Adenosyl-L-homocysteine + H+  (cytosol)
   Genes: 933263.3.469_13.peg

Genes: UMB001_RS0106840, UMB001_RS0117305, UMB001_RS0117310, 933263.3.257_5_4.peg, UMB001_RS0115385, UMB001_RS0112110, UMB001_RS0114555, UMB001_RS0114570, UMB001_RS0104335, 933263.3.1718_3.peg, UMB001_RS0115925, UMB001_RS0110130, UMB001_RS0114545, UMB001_RS0108565, UMB001_RS0105165, UMB001_RS0108570, UMB001_RS0116680, UMB001_RS0108220, UMB001_RS0109105, 933263.3.469_13.peg

Subsystem: Cell wall biosynthesis